Base excision repair - Serratia sp. AS13
KEGG pathway sra03410
Organism: Serratia sp. AS13 (Prokaryotes > Bacteria > Enterobacteria > Serratia)
The steps and any description are KEGG's general ones. This genome's genes are matched to them by orthology.
Class: Genetic Information Processing > Replication and repair

Genes
SerAS13_2185: endonuclease III [K10773; EC 3.2.2.-, 4.2.99.18]
SerAS13_3875: Uracil-DNA glycosylase [K03648; EC 3.2.2.27]
SerAS13_4246: A/G-specific adenine glycosylase [K03575; EC 3.2.2.31]
SerAS13_4937: Formamidopyrimidine-DNA glycosylase [K10563; EC 3.2.2.23, 4.2.99.18]
SerAS13_1233: DNA-(apurinic or apyrimidinic site) lyase [K05522; EC 3.2.2.-, 4.2.99.18]
SerAS13_3754: DNA repair protein and transcriptional regulator, AraC family [K13529; EC 3.2.2.21]
SerAS13_0024: DNA-3-methyladenine glycosylase I [K01246; EC 3.2.2.20]
SerAS13_4410: Uracil-DNA glycosylase superfamily [K03649; EC 3.2.2.28]
SerAS13_2748: exodeoxyribonuclease III [K01142; EC 3.1.11.2]
SerAS13_3371: endonuclease 4 [K01151; EC 3.1.21.2]
SerAS13_4974: DNA polymerase I [K02335; EC 2.7.7.7]
SerAS13_4099: single-stranded-DNA-specific exonuclease RecJ [K07462; EC 3.1.-.-]
SerAS13_3637: DNA ligase [K01972; EC 6.5.1.2]
